Organism: Homo sapiens
Category: Metabolite Pathway / Metabolic

Reactions and transport:
1. NADH + Dihydroxyacetone phosphate + Hydrogen Ion => NAD + Glycerol 3-phosphate; catalyst: Glycerol-3-phosphate dehydrogenase [NAD(+)], cytoplasmic (GPD1)
2. Isodocosanoyl-CoA + Glycerol 3-phosphate => Coenzyme A + LPA(i-22:0/0:0); catalyst: Glycerol-3-phosphate acyltransferase 1, mitochondrial (GPAM)
3. LPA(i-22:0/0:0) + Isododecanoyl-CoA => Coenzyme A + PA(i-22:0/i-12:0); catalyst: 1-acyl-sn-glycerol-3-phosphate acyltransferase alpha (AGPAT1)
4. Water + PA(i-22:0/i-12:0) => DG(i-22:0/i-12:0/0:0) + Phosphate; catalyst: Phosphatidate phosphatase LPIN1 (LPIN1)
5. DG(i-22:0/i-12:0/0:0) + Tridecanoyl-CoA => Coenzyme A + TG(i-22:0/i-12:0/13:0); catalyst: Diacylglycerol O-acyltransferase 1 (DGAT1)

Linked pathways:
Glycolysis via Dihydroxyacetone phosphate

Proteins:
Glycerol-3-phosphate acyltransferase 1, mitochondrial (GPAM, Q9HCL2); Glycerol-3-phosphate dehydrogenase [NAD(+)], cytoplasmic (GPD1, P21695); 1-acyl-sn-glycerol-3-phosphate acyltransferase alpha (AGPAT1, Q99943); Diacylglycerol O-acyltransferase 1 (DGAT1, O75907); Phosphatidate phosphatase LPIN1 (LPIN1, Q14693)

Metabolites:
Coenzyme A; DG(i-22:0/i-12:0/0:0); Dihydroxyacetone phosphate; Glycerol 3-phosphate; Hydrogen Ion; Isodocosanoyl-CoA; Isododecanoyl-CoA; LPA(i-22:0/0:0); NAD; NADH; PA(i-22:0/i-12:0); Phosphate; TG(i-22:0/i-12:0/13:0); Tridecanoyl-CoA; Water

Description:
A triglyceride (TG, triacylglycerol, TAG, or triacylglyceride) is an ester derived from glycerol and three fatty acids. Triglycerides are the main constituents of body fat in humans and other animals, as well as vegetable fat. They are also present in the blood to enable the bidirectional transference of adipose fat and blood glucose from the liver, and are a major component of human skin oils. (Wikipedia) De novo biosynthesis of triglycerides is also known as the phosphatidic acid pathway, and it is mainly associated with the liver and adipose tissue. All membrane-localized enzymes are coloured dark green in the image. First, dihydroxyacetone phosphate (or glycerone phosphate) from glycolysis is used by the cytosolic enzyme glycerol-3-phosphate dehydrogenase [NAD(+)] to synthesize sn-glycerol 3-phosphate. Second, the mitochondrial outer membrane enzyme glycerol-3-phosphate acyltransferase esterifies an acyl-group to the sn-1 position of sn-glycerol 3-phosphate to form 1-acyl-sn-glycerol 3-phosphate (lysophosphatidic acid or LPA). The next three steps are localized to the endoplasmic reticulum membrane. The enzyme 1-acyl-sn-glycerol-3-phosphate acyltransferase converts LPA into phosphatidic acid (1,2-diacyl-sn-glycerol 3-phosphate) by esterifying an acyl-group to the sn-2 position of the glycerol backbone. Next, magnesium-dependent phosphatidate phosphatase catalyzes the conversion of phosphatidic acid into diacylglycerol. Last, the enzyme diacylglycerol O-acyltransferase synthesizes triacylglycerol from diacylglycerol and a fatty acyl-CoA.

References:
PMID 18238778, PMID 21873652, PMID 16214399, PMID 8944226, PMID 24549054, PMID 7772607, PMID 14702039, PMID 17974005

Pathway: De Novo Triacylglycerol Biosynthesis TG(i-22:0/i-12:0/13:0) (SMP0042103, PW043007)